Lactobacillus panis DSM 6035 (Tjmoutinho/Lactobacillus): Arginine and proline metabolism
Organism: Limosilactobacillus panis DSM 6035
13 reactions and 10 genes.
The model file names no subsystems; reactions are grouped by the subsystem or pathway that their identifiers have in BiGG, VMH, KEGG or MetaCyc, so a group may be only a fragment of its pathway.

1. ATP:L-glutamate 5-phosphotransferase, EC 2.7.2.11
   ATP + L-Glutamate ⇌ ADP + L-Glutamyl 5-phosphate  (cytosol)
   Genes: 1423782_._4_._peg_._638

2. L-glutamate-5-semialdehyde:NADP+ 5-oxidoreductase (phosphorylating), EC 1.2.1.41
   NADPH + H+ + L-Glutamyl 5-phosphate → NADP + Phosphate + L-Glutamate5-semialdehyde  (cytosol)
   Genes: 1423782_._4_._peg_._637

3. L-glutamate 5-semialdehyde dehydratase (spontaneous)
   L-Glutamate5-semialdehyde → H2O + H+ + 1-Pyrroline-5-carboxylate  (cytosol)

4. L-Proline:NADP+ 5-oxidoreductase, EC 1.5.1.2
   NADP + L-Proline ⇌ NADPH + 2 H+ + 1-Pyrroline-5-carboxylate  (cytosol)
   Genes: 1423782_._4_._peg_._1394

5. L-Proline:NAD+ 5-oxidoreductase, EC 1.5.1.2
   NAD + L-Proline ⇌ NADH + 2 H+ + 1-Pyrroline-5-carboxylate  (cytosol)
   Genes: 1423782_._4_._peg_._1394

6. L-Ornithine:2-oxo-acid aminotransferase, EC 2.6.1.13
   L-Glutamate + L-Glutamate5-semialdehyde → 2-Oxoglutarate + Ornithine  (cytosol)

7. L-ornithine carboxy-lyase (putrescine-forming), EC 4.1.1.17
   Ornithine + H+ → CO2 + Putrescine  (cytosol)
   Genes: 1423782_._4_._peg_._1525

8. Creatinine iminohydrolase, EC 3.5.4.1, 3.5.4.21
   H2O + H+ + Creatinine ⇌ NH3 + N-Methylhydantoin  (cytosol)
   Genes: 1423782_._4_._peg_._1736

9. 1-Pyrroline-4-hydroxy-2-carboxylate aminohydrolase (decyclizing), EC 3.5.4.22
   NH3 + 2,5-Dioxopentanoate → H2O + H+ + 1-Pyrroline-4-hydroxy-2-carboxylate  (cytosol)
   Genes: 1423782_._4_._peg_._1734

10. gamma-glutamyl-gamma aminobutyric acid dehydrogenase, EC 1.2.1.-
   H2O + NADP + gamma-glutamyl-gamma-butyraldehyde → NADPH + 2 H+ + gamma-Glutamyl-GABA  (cytosol)
   Genes: 1423782_._4_._peg_._448

11. 4-Guanidinobutanamide amidohydrolase, EC 3.5.1.4
   H2O + 4-Guanidinobutanamide → NH3 + 4-Guanidinobutanoate  (cytosol)
   Genes: 1423782_._4_._peg_._1393 or 1423782_._4_._peg_._956

12. 4-aminobutanal:NAD+ 1-oxidoreductase, EC 1.2.1.-, 1.2.1.19, 1.2.1.3
   H2O + NAD + 4-Aminobutanal → NADH + 2 H+ + GABA  (cytosol)
   Genes: 1423782_._4_._peg_._448 or 1423782_._4_._peg_._740

13. rxn05126, EC 1.2.1.-
   H2O + NAD + gamma-glutamyl-gamma-butyraldehyde → NADH + 2 H+ + gamma-Glutamyl-GABA  (cytosol)
   Genes: 1423782_._4_._peg_._448